pyrimidine ribonucleosides salvage I in an organism or community that the file does not name
Subsystem of output_orthofinder_from_CFT073 (PaulineGHG/aucomana), a genome-scale metabolic model of an organism or community that the file does not name. It holds 3 reactions and 2 genes.

reaction | equation | compartment | EC | gene rule | PMID
Cytidine deaminase | H+ + cytidine + H2O => uridine + ammonium | cytosol | - | EC042_2375 | -
Uridine kinase | uridine + ATP => H+ + UMP + ADP | cytosol | - | EC042_2304 | -
Uridine kinase | cytidine + ATP => CMP + ADP + H+ | cytosol | - | EC042_2304 | -